One subsystem of Generated by homology with MetaCyc database (JunGeng/Microbiota-D3), a genome-scale metabolic model of Veillonella sp. oral taxon 158 str. F0412: 6 reactions and 4 genes.

1. GTP cyclohydrolase II, EC 3.5.4.25
   GTP + 3 H2O → 2,5-diamino-6-(5-phospho-D-ribosylamino)pyrimidin-4(3H)-one + formate + diphosphate + 2 H+  (system)
   Genes: WP_009352549.1

2. 3,4-dihydroxy-2-butanone-4-phosphate synthase;3,4-dihydroxy-2-butanone 4-phosphate synthase;3,4 dihydroxy-2-butanone-4-phosphate synthase, EC 4.1.99.12
   D-ribulose 5-phosphate → 1-deoxy-L-glycero-tetrulose 4-phosphate + formate + H+  (system)
   Genes: WP_009352549.1

3. 6,7-dimethyl-8-ribityllumazine synthase, EC 2.5.1.78
   5-amino-6-(D-ribitylamino)uracil + 1-deoxy-L-glycero-tetrulose 4-phosphate → 6,7-dimethyl-8-(1-D-ribityl)lumazine + H+ + phosphate + 2 H2O  (system)
   Genes: WP_009352542.1

4. riboflavine synthetase;riboflavin synthase;riboflaving synthase, EC 2.5.1.9
   2 6,7-dimethyl-8-(1-D-ribityl)lumazine + H+ → 5-amino-6-(D-ribitylamino)uracil + riboflavin  (system)
   Genes: WP_009352570.1

5. riboflavin kinase, EC 2.7.1.26
   ATP + riboflavin → ADP + FMN + H+  (system)
   Genes: WP_009351798.1

6. FAD synthetase;FMN adenylyltransferase, EC 2.7.7.2
   ATP + FMN + H+ → FAD + diphosphate  (system)
   Genes: WP_009351798.1

Subsystem: flavin biosynthesis III (fungi)